One subsystem of M_xanthus_V5_efflux_P_E_coli_1-3 (BondonMickael/M_xanthus-E_coli-Predation), a genome-scale metabolic model of an organism or community that the file does not name: 8 reactions and 15 genes.
The model file names no subsystems; reactions are grouped by the subsystem or pathway that their identifiers have in BiGG, VMH, KEGG or MetaCyc, so a group may be only a fragment of its pathway.

1. 3-oxo-glutaryl-[acp] methyl ester synthase [c]
   Malonyl-acp-methyl-ester + H+ + Malonyl-acyl-carrierprotein- <=> 3-Ketoglutaryl-ACP-methyl-ester + ACP + CO2  (cytosol)
   Genes: (MXAN_6401 and MXAN_4768 and MXAN_6395 and MXAN_5868 and MXAN_6400 and MXAN_2476 and MXAN_6396) or (MXAN_1814 and MXAN_2097)

2. 3-oxo-glutaryl-[acp] methyl ester reductase, EC 1.1.1.100
   3-Ketoglutaryl-ACP-methyl-ester + H+ + NADPH <=> 3-Hydroxyglutaryl-ACP-methyl-ester + NADP  (cytosol)
   Genes: MXAN_4770
   MetaNetX MNXR113491

3. RXN-11477, EC 4.2.1.59
   3-Hydroxyglutaryl-ACP-methyl-ester => Enoylglutaryl-ACP-methyl-esters + H2O  (cytosol)
   Genes: MXAN_6393 and MXAN_4725 and MXAN_6397
   MetaNetX MNXR102159

4. RXN-11478, EC 1.3.1.10
   Enoylglutaryl-ACP-methyl-esters + H+ + NADPH <=> Glutaryl-ACP-methyl-esters + NADP  (cytosol)
   Genes: MXAN_6034

5. 3-oxo-pimeloyl-[acp] methyl ester reductase, EC 1.1.1.100
   3-Ketopimeloyl-ACP-methyl-esters + H+ + NADPH <=> 3-hydroxypimeloyl-ACP-methyl-esters + NADP  (cytosol)
   Genes: MXAN_4770 or MXAN_4770
   MetaNetX MNXR113493

6. RXN-11481, EC 4.2.1.59
   3-hydroxypimeloyl-ACP-methyl-esters => Enoylpimeloyl-ACP-methyl-esters + H2O  (cytosol)
   Genes: MXAN_6393 and MXAN_4725 and MXAN_6397
   MetaNetX MNXR102206

7. RXN-11482, EC 1.3.1.10
   Enoylpimeloyl-ACP-methyl-esters + H+ + NADPH <=> Pimelyl-[acyl-carrier protein] methyl ester + NADP  (cytosol)
   Genes: MXAN_6034

8. biotin synthase [c], EC 2.8.1.6
   2 S-Adenosyl-L-methionine + L-Cysteine + Dethiobiotin => L-Alanine + BIOT + 2 5'-Deoxyadenosine + 2 L-Methionine  (cytosol)
   Genes: MXAN_1257

Subsystem: biotin biosynthesis I